Murein Recycling in Stenotrophomonas rhizophila QL P4
Subsystem of EMBL GEMs Stenotrophomonas rhizophila QL P4, a genome-scale metabolic model of Stenotrophomonas rhizophila QL P4. It holds 27 reactions and 19 genes.
The model file names no subsystems; reactions are grouped by the subsystem or pathway that their identifiers have in BiGG, VMH, KEGG or MetaCyc, so a group may be only a fragment of its pathway.

1. D-alanine-D-alanine dipeptidase (ALAALAD), EC 3.4.13.22
   D-Alanyl-D-alanine + H2O => 2 D-Alanine  (cytosol)
   Genes: WP_068848801.1

2. Murein D,D-endopeptidase (murein4px4px4p) (periplasm) (MDDEP4pp)
   H2O + Three disacharide linked murein units (tetrapeptide crosslinked tetrapeptide (A2pm->D-ala) & tetrapeptide corsslinked tetrapeptide (A2pm->D-ala)) (middle of chain) => Three disacharide linked murein units (tetrapeptide crosslinked tetrapeptide (A2pm->D-ala), one uncrosslinked tetrapaptide) (middle of chain)  (periplasm)

3. Murein lytic transglycosylase (murein4px4p4p) (periplasm) (MLTGY4pp)
   Three disacharide linked murein units (tetrapeptide crosslinked tetrapeptide (A2pm->D-ala), one uncrosslinked tetrapaptide) (middle of chain) => N-Acetyl-D-glucosamine(anhydrous)N-Acetylmuramyl-tetrapeptide + Two disacharide linked murein units, tetrapeptide corsslinked tetrapeptide (A2pm->D-ala) (middle of chain)  (periplasm)
   Genes: WP_068848249.1 or WP_068850667.1 or WP_068853469.1 or WP_068854014.1 or WP_068854045.1

4. N-Acetyl-D-glucosamine(anhydrous)N-Acetylmuramyl-tetrapeptide amidase (periplasm) (AGM4PApp)
   N-Acetyl-D-glucosamine(anhydrous)N-Acetylmuramyl-tetrapeptide + H2O => L-alanine-D-glutamate-meso-2,6-diaminoheptanedioate-D-alanine + N-Acetyl-D-glucosamine(anhydrous)N-Acetylmuramic acid  (periplasm)
   Genes: WP_099047406.1

5. Tetrapeptide (LalaDgluMdapDala) transport via ABC system (periplasm) (4PEPTabcpp)
   ATP [cytosol] + H2O [cytosol] + L-alanine-D-glutamate-meso-2,6-diaminoheptanedioate-D-alanine [periplasm] => L-alanine-D-glutamate-meso-2,6-diaminoheptanedioate-D-alanine [cytosol] + ADP [cytosol] + H+ [cytosol] + Phosphate [cytosol]

6. UDP-N-acetylmuramate:L-alanyl-gamma-D-glutamyl-meso-diaminopimelate-D-alanine ligase (UM4PL)
   L-alanine-D-glutamate-meso-2,6-diaminoheptanedioate-D-alanine + ATP + UDP-N-acetylmuramate => ADP + H+ + Phosphate + UDP-N-acetylmuramoyl-L-alanyl-D-gamma-glutamyl-meso-2,6-diaminopimelate-D-alanine  (cytosol)
   Genes: WP_068854769.1

7. UDP-N-acetylmuramoyl-L-alanyl-D-gamma-glutamyl-meso-2,6-diaminopimelate-D-alanine L,D-carboxypeptidase (UM4PCP)
   H2O + UDP-N-acetylmuramoyl-L-alanyl-D-gamma-glutamyl-meso-2,6-diaminopimelate-D-alanine => D-Alanine + UDP-N-acetylmuramoyl-L-alanyl-D-gamma-glutamyl-meso-2,6-diaminopimelate  (cytosol)

8. GlcNAc-anhMurNAc transport in via proton symport (periplasm) (AGMt2pp)
   N-Acetyl-D-glucosamine(anhydrous)N-Acetylmuramic acid [periplasm] + H+ [periplasm] => N-Acetyl-D-glucosamine(anhydrous)N-Acetylmuramic acid [cytosol] + H+ [cytosol]
   Genes: WP_068848722.1

9. N-Acetyl-D-glucosamine(anhydrous)N-Acetylmuramyl beta -1,4-N-acetylglucosaminidase (AGMH)
   N-Acetyl-D-glucosamine(anhydrous)N-Acetylmuramic acid + H2O => N-Acetyl-D-glucosamine + 1,6-anhydrous-N-Acetylmuramate  (cytosol)
   Genes: WP_068853618.1

10. N-acetylglucosamine kinase (ACGAMK), EC 2.7.1.59
   N-Acetyl-D-glucosamine + ATP => N-Acetyl-D-glucosamine 6-phosphate + ADP + H+  (cytosol)
   Genes: WP_099047464.1

11. 1,6-anhydrous-N-Acetylmuramate kinase (ANHMK)
   1,6-anhydrous-N-Acetylmuramate + ATP + H2O => N-acetylmuramate 6-phosphate + ADP + H+  (cytosol)
   Genes: WP_068848726.1

12. GlcNAc-anhMurNAc tetrapeptide transport in via proton symport (periplasm) (AGM4Pt2pp)
   N-Acetyl-D-glucosamine(anhydrous)N-Acetylmuramyl-tetrapeptide [periplasm] + H+ [periplasm] => N-Acetyl-D-glucosamine(anhydrous)N-Acetylmuramyl-tetrapeptide [cytosol] + H+ [cytosol]
   Genes: WP_068848722.1

13. N-Acetyl-D-glucosamine(anhydrous)N-Acetylmuramyl-tetrapeptide amidase (AGM4PA)
   N-Acetyl-D-glucosamine(anhydrous)N-Acetylmuramyl-tetrapeptide + H2O => L-alanine-D-glutamate-meso-2,6-diaminoheptanedioate-D-alanine + N-Acetyl-D-glucosamine(anhydrous)N-Acetylmuramic acid  (cytosol)
   Genes: WP_068848248.1

14. N-Acetyl-D-glucosamine(anhydrous)N-Acetylmuramyl-tetrapeptide beta -1,4-N-acetylglucosaminidase (AGM4PH)
   N-Acetyl-D-glucosamine(anhydrous)N-Acetylmuramyl-tetrapeptide + H2O => N-Acetyl-D-glucosamine + 1,6-anhydrous-N-Acetylmuramyl-tetrapeptide  (cytosol)
   Genes: WP_068853618.1

15. Anhydrous-N-Acetylmuramyl-tetrapeptide amidase (AM4PA)
   1,6-anhydrous-N-Acetylmuramyl-tetrapeptide + H2O => L-alanine-D-glutamate-meso-2,6-diaminoheptanedioate-D-alanine + 1,6-anhydrous-N-Acetylmuramate  (cytosol)
   Genes: WP_068848248.1

16. Murein D,D-endopeptidase (murein4px4p) (periplasm) (MDDEP1pp)
   H2O + Two disacharide linked murein units, tetrapeptide corsslinked tetrapeptide (A2pm->D-ala) (middle of chain) => Two linked disacharide tetrapeptide murein units (uncrosslinked, middle of chain)  (periplasm)

17. Murein lytic transglycosylase (murein4p4p) (periplasm) (MLTGY1pp)
   Two linked disacharide tetrapeptide murein units (uncrosslinked, middle of chain) => 2 N-Acetyl-D-glucosamine(anhydrous)N-Acetylmuramyl-tetrapeptide  (periplasm)
   Genes: WP_068848249.1 or WP_068850667.1 or WP_068853469.1 or WP_068854014.1 or WP_068854045.1

18. Murein L,D-endopeptidase (murein5px3p) (periplasm) (MLDEP2pp)
   H2O + Two disacharide linked murein units, pentapeptide corsslinked tripeptide (A2pm->A2pm) (middle of chain) => Two linked disacharide pentapeptide and tripeptide murein units (uncrosslinked, middle of chain)  (periplasm)
   Genes: WP_068848328.1 or WP_068849249.1 or WP_068849563.1 or WP_068854181.1 or WP_068854206.1 or WP_083214044.1

19. Murein lytic transglycosylase (murein4p3p) (periplasm) (MLTGY2pp)
   Two linked disacharide tetrapeptide and tripeptide murein units (uncrosslinked, middle of chain) => N-Acetyl-D-glucosamine(anhydrous)N-Acetylmuramyl-tripeptide + N-Acetyl-D-glucosamine(anhydrous)N-Acetylmuramyl-tetrapeptide  (periplasm)
   Genes: WP_068848249.1 or WP_068850667.1 or WP_068853469.1 or WP_068854014.1 or WP_068854045.1

20. N-Acetyl-D-glucosamine(anhydrous)N-Acetylmuramyl-tripeptide amidase (periplasm) (AGM3PApp)
   N-Acetyl-D-glucosamine(anhydrous)N-Acetylmuramyl-tripeptide + H2O => L-alanine-D-glutamate-meso-2,6-diaminoheptanedioate + N-Acetyl-D-glucosamine(anhydrous)N-Acetylmuramic acid  (periplasm)
   Genes: WP_099047406.1

21. Tripeptide (LalaDgluMdap) transport via ABC system (periplasm) (3PEPTabcpp)
   ATP [cytosol] + H2O [cytosol] + L-alanine-D-glutamate-meso-2,6-diaminoheptanedioate [periplasm] => L-alanine-D-glutamate-meso-2,6-diaminoheptanedioate [cytosol] + ADP [cytosol] + H+ [cytosol] + Phosphate [cytosol]

22. UDP-N-acetylmuramate:L-alanyl-gamma-D-glutamyl-meso-diaminopimelate ligase (UM3PL)
   L-alanine-D-glutamate-meso-2,6-diaminoheptanedioate + ATP + UDP-N-acetylmuramate => ADP + H+ + Phosphate + UDP-N-acetylmuramoyl-L-alanyl-D-gamma-glutamyl-meso-2,6-diaminopimelate  (cytosol)
   Genes: WP_068854769.1

23. GlcNAc-anhMurNAc tripeptide transport in via proton symport (periplasm) (AGM3Pt2pp)
   N-Acetyl-D-glucosamine(anhydrous)N-Acetylmuramyl-tripeptide [periplasm] + H+ [periplasm] => N-Acetyl-D-glucosamine(anhydrous)N-Acetylmuramyl-tripeptide [cytosol] + H+ [cytosol]
   Genes: WP_068848722.1

24. N-Acetyl-D-glucosamine(anhydrous)N-Acetylmuramyl-tripeptide amidase (AGM3PA)
   N-Acetyl-D-glucosamine(anhydrous)N-Acetylmuramyl-tripeptide + H2O => L-alanine-D-glutamate-meso-2,6-diaminoheptanedioate + N-Acetyl-D-glucosamine(anhydrous)N-Acetylmuramic acid  (cytosol)
   Genes: WP_068848248.1

25. N-Acetyl-D-glucosamine(anhydrous)N-Acetylmuramyl-tripeptide beta -1,4-N-acetylglucosaminidase (AGM3PH)
   N-Acetyl-D-glucosamine(anhydrous)N-Acetylmuramyl-tripeptide + H2O => N-Acetyl-D-glucosamine + 1,6-anhydrous-N-Acetylmuramyl-tripeptide  (cytosol)
   Genes: WP_068853618.1

26. Anhydrous-N-Acetylmuramyl-tripeptide amidase (AM3PA)
   1,6-anhydrous-N-Acetylmuramyl-tripeptide + H2O => L-alanine-D-glutamate-meso-2,6-diaminoheptanedioate + 1,6-anhydrous-N-Acetylmuramate  (cytosol)
   Genes: WP_068848248.1

27. Murein lytic transglycosylase (murein3p3p) (periplasm) (MLTGY3pp)
   Two linked disacharide tripeptide murein units (uncrosslinked, middle of chain) => 2 N-Acetyl-D-glucosamine(anhydrous)N-Acetylmuramyl-tripeptide  (periplasm)
   Genes: WP_068848249.1 or WP_068850667.1 or WP_068853469.1 or WP_068854014.1 or WP_068854045.1